One subsystem of iYL1228 (SophiaSantos/DesignOptimizationMicrobialCommunities), a genome-scale metabolic model of Klebsiella pneumoniae subsp. pneumoniae MGH 78578: 4 reactions and 2 genes.

reaction | equation | compartment | EC | gene rule | PMID
(R,R)-butanediol dehydrogenase | NAD+ + (R,R)-2,3-Butanediol <-> H+ + (R)-Acetoin + NADH | cytoplasm | 1.1.1.4 | - | -
acetoin dehydrogenase | NADP+ + (R)-Acetoin -> H+ + NADPH + Diacetyl | cytoplasm | - | KPN_02061 | -
acetoin dehydrogenase | NAD+ + (R)-Acetoin -> H+ + NADH + Diacetyl | cytoplasm | 1.1.1.303 | KPN_02061 | -
acetolactate decarboxylase | (S)-2-Acetolactate + H+ -> (R)-Acetoin + CO2 | cytoplasm | 4.1.1.5 | KPN_02059 | -

Genes: KPN_02059, KPN_02061

Subsystem: Butanoate Metabolism